Halomonas_M9 (EnuhBlaise/Halomonas-elongata-Genome-Scale-Model): Lipopolysaccharide Biosynthesis / Recycling
Organism: an organism or community that the file does not name
39 reactions and 25 genes.
The model file names no subsystems; reactions are grouped by the subsystem or pathway that their identifiers have in BiGG, VMH, KEGG or MetaCyc, so a group may be only a fragment of its pathway.

reaction | equation | compartment | EC | gene rule | PMID
KDO(2)-lipid IV A transport via ABC system (periplasm to extracellular) | ATP [cytosol] + H2O [cytosol] + KDO(2)-lipid IV(A) [periplasm] -> ADP [cytosol] + H+ [cytosol] + Phosphate [cytosol] + KDO(2)-lipid IV(A) [extracellular space] | several | - | (fig_6666666_879901_peg_2832 and fig_6666666_879901_peg_3666 and fig_6666666_879901_peg_3667) or (fig_6666666_879901_peg_2831 and fig_6666666_879901_peg_2832 and fig_6666666_879901_peg_3666 and fig_6666666_879901_peg_3667) | -
3-deoxy -D-manno-octulosonic -acid 8-phosphate synthase | D-Arabinose 5-phosphate + H2O + Phosphoenolpyruvate -> 3-Deoxy-D-manno-octulosonate 8-phosphate + Phosphate | cytosol | 2.5.1.55 | fig_6666666_879901_peg_2466 | -
3-deoxy-manno-octulosonate-8-phosphatase | H2O + 3-Deoxy-D-manno-octulosonate 8-phosphate -> 3-Deoxy-D-manno-2-octulosonate + Phosphate | cytosol | 3.1.3.45 | fig_6666666_879901_peg_3664 | -
3-deoxy-manno-octulosonate cytidylyltransferase | CTP + 3-Deoxy-D-manno-2-octulosonate -> CMP-3-deoxy-D-manno-octulosonate + Diphosphate | cytosol | 2.7.7.38 | fig_6666666_879901_peg_1958 | -
3-deoxy-D-manno-octulosonic acid transferase | CMP-3-deoxy-D-manno-octulosonate + 2,3,2'3'-Tetrakis(beta-hydroxymyristoyl)-D-glucosaminyl-1,6-beta-D-glucosamine 1,4'-bisphosphate -> CMP + H+ + KDO-lipid IV(A) | cytosol | 2.4.99.12 | fig_6666666_879901_peg_730 | -
3-deoxy-D-manno-octulosonic acid transferase | CMP-3-deoxy-D-manno-octulosonate + KDO-lipid IV(A) -> CMP + H+ + KDO(2)-lipid IV(A) | cytosol | 2.4.99.13 | fig_6666666_879901_peg_730 | -
Endotoxin Synthesis (lauroyl transferase) | Dodecanoyl-ACP (n-C12:0ACP) + KDO(2)-lipid IV(A) -> Acyl carrier protein + KDO(2)-lipid IV(A) with laurate | cytosol | 2.3.1.241 | fig_6666666_879901_peg_2731 | -
UDP-N-acetylglucosamine acyltransferase | (R)-3-Hydroxytetradecanoyl-[acyl-carrier protein] + UDP-N-acetyl-D-glucosamine <-> Acyl carrier protein + UDP-3-O-(3-hydroxytetradecanoyl)-N-acetylglucosamine | cytosol | 2.3.1.129 | fig_6666666_879901_peg_1741 or fig_6666666_879901_peg_1977 | -
UDP-3-O-acetylglucosamine deacetylase | H2O + UDP-3-O-(3-hydroxytetradecanoyl)-N-acetylglucosamine -> Acetate + UDP-3-O-(3-hydroxytetradecanoyl)-D-glucosamine | cytosol | 3.5.1.108 | fig_6666666_879901_peg_3622 | -
UDP-3-O-(3-hydroxymyristoyl)glucosamine acyltransferase | (R)-3-Hydroxytetradecanoyl-[acyl-carrier protein] + UDP-3-O-(3-hydroxytetradecanoyl)-D-glucosamine -> Acyl carrier protein + H+ + UDP-2,3-bis(3-hydroxytetradecanoyl)glucosamine | cytosol | 2.3.1.191 | fig_6666666_879901_peg_1739 | -
Lipid A disaccaride synthase | 2,3-Bis(3-hydroxytetradecanoyl)-beta-D-glucosaminyl 1-phosphate + UDP-2,3-bis(3-hydroxytetradecanoyl)glucosamine -> H+ + Lipid A Disaccharide + UDP | cytosol | 2.4.1.182 | fig_6666666_879901_peg_1742 | -
Tetraacyldisaccharide 4'kinase | ATP + Lipid A Disaccharide -> ADP + H+ + 2,3,2'3'-Tetrakis(beta-hydroxymyristoyl)-D-glucosaminyl-1,6-beta-D-glucosamine 1,4'-bisphosphate | cytosol | 2.7.1.130 | fig_6666666_879901_peg_1956 | -
UDP-sugar hydrolase | H2O + UDP-2,3-bis(3-hydroxytetradecanoyl)glucosamine -> 2 H+ + 2,3-Bis(3-hydroxytetradecanoyl)-beta-D-glucosaminyl 1-phosphate + UMP | cytosol | 3.6.1.54 | fig_6666666_879901_peg_2576 or fig_6666666_879901_peg_3920 | -
Endotoxin Synthesis (myristoyl transferase) | KDO(2)-lipid IV(A) with laurate + Myristoyl-ACP (n-C14:0ACP) -> Acyl carrier protein + KDO(2)-lipid (A) | cytosol | 2.3.1.243 | - | -
Heptosyltransferase I (LPS core synthesis) | ADP-L-glycero-D-manno-heptose + KDO(2)-lipid (A) -> ADP + H+ + Heptosyl-kdo2-lipidA | cytosol | 2.4 | - | -
Heptosyltransferase II (LPS core synthesis) | ADP-L-glycero-D-manno-heptose + Heptosyl-kdo2-lipidA -> ADP + H+ + Heptosyl-heptosyl-kdo2-lipidA | cytosol | 2 | fig_6666666_879901_peg_719 or fig_6666666_879901_peg_728 | -
LPS heptose kinase I (LPS core synthesis) | ATP + Heptosyl-heptosyl-kdo2-lipidA -> ADP + H+ + Phospho-heptosyl-heptosyl-kdo2-lipidA | cytosol | - | - | -
Heptosyltransferase III (LPS core synthesis) | ADP-L-glycero-D-manno-heptose + Phospho-heptosyl-heptosyl-kdo2-lipidA -> ADP + H+ + Heptosyl-phospho-heptosyl-heptosyl-kdo2-lipidA | cytosol | - | fig_6666666_879901_peg_728 | -
LPS heptose kinase II (LPS core synthesis) | ATP + Heptosyl-phospho-heptosyl-heptosyl-kdo2-lipidA -> ADP + H+ + Phospho-heptosyl-phospho-heptosyl-heptosyl-kdo2-lipidA | cytosol | - | - | -
3-deoxy-D-manno-octulosonic acid transferase III (LPS core biosynthesis) | CMP-3-deoxy-D-manno-octulosonate + Phospho-heptosyl-phospho-heptosyl-heptosyl-kdo2-lipidA -> CMP + H+ + Kdo-phospho-heptosyl-phospho-heptosyl-heptosyl-kdo2-lipidA | cytosol | - | - | -
Rhamnosyltransferase I (LPS core biosynthesis) | DTDP-L-rhamnose + Kdo-phospho-heptosyl-phospho-heptosyl-heptosyl-kdo2-lipidA -> DTDP + H+ + Inner core oligosaccharide lipid A (E coli) | cytosol | - | - | -
Glucosyltransferase I (LPS core synthesis) | Inner core oligosaccharide lipid A (E coli) + UDPglucose -> Glucosyl-inner core oligosaccharide lipid A + H+ + UDP | cytosol | - | fig_6666666_879901_peg_725 | -
Galactosyltransferase I (LPS core synthesis) | Glucosyl-inner core oligosaccharide lipid A + UDPglucose -> Galactosyl-glucosyl-inner core oligosaccharide lipid A + H+ + UDP | cytosol | - | - | -
Glucosyltransferase II (LPS core synthesis) | Galactosyl-glucosyl-inner core oligosaccharide lipid A + UDPglucose -> Glucosyl-galactosyl-glucosyl-inner core oligosaccharide lipid A + H+ + UDP | cytosol | - | - | -
Glucosyltransferase III (LPS core synthesis) | Glucosyl-galactosyl-glucosyl-inner core oligosaccharide lipid A + UDPglucose -> Glucosyl-glucosyl-galactosyl-glucosyl-inner core oligosaccharide lipid A + H+ + UDP | cytosol | - | - | -
Heptosyltransferase IV (LPS core synthesis) | ADP-L-glycero-D-manno-heptose + Glucosyl-glucosyl-galactosyl-glucosyl-inner core oligosaccharide lipid A -> ADP + Core oligosaccharide lipid A + H+ | cytosol | 2.4.1.56 | - | -
Core oligosaccharide lipid A transport via ABC system (periplasm) | ATP [cytosol] + Core oligosaccharide lipid A [cytosol] + H2O [cytosol] -> ADP [cytosol] + H+ [cytosol] + Phosphate [cytosol] + Core oligosaccharide lipid A [periplasm] | several | - | fig_6666666_879901_peg_2050 | -
Core oligosaccharide lipid A transport via ABC system (periplasm to extracellular) | ATP [cytosol] + H2O [cytosol] + Core oligosaccharide lipid A [periplasm] -> ADP [cytosol] + H+ [cytosol] + Phosphate [cytosol] + Core oligosaccharide lipid A [extracellular space] | several | - | (fig_6666666_879901_peg_2832 and fig_6666666_879901_peg_3666 and fig_6666666_879901_peg_3667) or (fig_6666666_879901_peg_2831 and fig_6666666_879901_peg_2832 and fig_6666666_879901_peg_3666 and fig_6666666_879901_peg_3667) | -
Lipid A transport via ABC system (periplasm) | ATP [cytosol] + H2O [cytosol] + KDO(2)-lipid (A) [cytosol] -> ADP [cytosol] + H+ [cytosol] + Phosphate [cytosol] + KDO(2)-lipid (A) [periplasm] | several | - | fig_6666666_879901_peg_2050 | -
Lipid A transport via ABC system (periplasm to extracellular) | ATP [cytosol] + H2O [cytosol] + KDO(2)-lipid (A) [periplasm] -> ADP [cytosol] + H+ [cytosol] + Phosphate [cytosol] + KDO(2)-lipid (A) [extracellular space] | several | - | (fig_6666666_879901_peg_2832 and fig_6666666_879901_peg_3666 and fig_6666666_879901_peg_3667) or (fig_6666666_879901_peg_2831 and fig_6666666_879901_peg_2832 and fig_6666666_879901_peg_3666 and fig_6666666_879901_peg_3667) | -
Endotoxin Synthesis (palmitoleoyl ACP) | Cis-hexadec-9-enoyl-[acyl-carrier protein] (n-C16:1) + KDO(2)-lipid IV(A) -> Acyl carrier protein + KDO(2)-lipid IV(A) with palmitoleoyl | cytosol | - | fig_6666666_879901_peg_2731 | -
Endotoxin Synthesis (myristoyl transferase) | KDO(2)-lipid IV(A) with palmitoleoyl + Myristoyl-ACP (n-C14:0ACP) -> Acyl carrier protein + Cold adapted KDO(2)-lipid (A) | cytosol | - | - | -
Lipid (cold) A transport via ABC system (periplasm) | ATP [cytosol] + H2O [cytosol] + Cold adapted KDO(2)-lipid (A) [cytosol] -> ADP [cytosol] + H+ [cytosol] + Phosphate [cytosol] + Cold adapted KDO(2)-lipid (A) [periplasm] | several | - | fig_6666666_879901_peg_2050 | -
Cold lipid A transport via ABC system (periplasm to extracellular) | ATP [cytosol] + H2O [cytosol] + Cold adapted KDO(2)-lipid (A) [periplasm] -> ADP [cytosol] + H+ [cytosol] + Phosphate [cytosol] + Cold adapted KDO(2)-lipid (A) [extracellular space] | several | - | (fig_6666666_879901_peg_2832 and fig_6666666_879901_peg_3666 and fig_6666666_879901_peg_3667) or (fig_6666666_879901_peg_2831 and fig_6666666_879901_peg_2832 and fig_6666666_879901_peg_3666 and fig_6666666_879901_peg_3667) | -
Sedoheptulose 7-phosphate isomerase | Sedoheptulose 7-phosphate -> D-Glycero-D-manno-heptose 7-phosphate | cytosol | 5.3.1.28 | fig_6666666_879901_peg_2702 or fig_6666666_879901_peg_3640 | -
D-glycero-D-manno-heptose 7-phosphate kinase | ATP + D-Glycero-D-manno-heptose 7-phosphate -> ADP + D-Glycero-D-manno-heptose 1,7-bisphosphate + H+ | cytosol | - | fig_6666666_879901_peg_729 | -
D-glycero-D-manno-heptose 1,7-bisphosphate phosphatase | D-Glycero-D-manno-heptose 1,7-bisphosphate + H2O -> D-Glycero-D-manno-heptose 1-phosphate + Phosphate | cytosol | - | - | -
D-glycero-D-manno-hepose 1-phosphate adenyltransferase | ATP + D-Glycero-D-manno-heptose 1-phosphate + H+ -> ADP-D-glycero-D-manno-heptose + Diphosphate | cytosol | 2.7.7.70 | fig_6666666_879901_peg_729 | -
ADP-D-glycero-D-manno-heptose epimerase | ADP-D-glycero-D-manno-heptose -> ADP-L-glycero-D-manno-heptose | cytosol | 5.1.3.20 | fig_6666666_879901_peg_718 | -

Genes: fig_6666666_879901_peg_718, fig_6666666_879901_peg_2832, fig_6666666_879901_peg_3666, fig_6666666_879901_peg_3667, fig_6666666_879901_peg_2831, fig_6666666_879901_peg_2050, fig_6666666_879901_peg_2731, fig_6666666_879901_peg_725, fig_6666666_879901_peg_729, fig_6666666_879901_peg_719, fig_6666666_879901_peg_728, fig_6666666_879901_peg_1958, fig_6666666_879901_peg_3664, fig_6666666_879901_peg_2466, fig_6666666_879901_peg_1742, fig_6666666_879901_peg_730, fig_6666666_879901_peg_2702, fig_6666666_879901_peg_3640, fig_6666666_879901_peg_1956, fig_6666666_879901_peg_1739, fig_6666666_879901_peg_1741, fig_6666666_879901_peg_1977, fig_6666666_879901_peg_3622, fig_6666666_879901_peg_2576, fig_6666666_879901_peg_3920